Complex Alcohol Metabolism in Cupriavidus necator
Subsystem of Cupriavidus_necator_Comp2GPR (vttresearch/Comp2GPR), a genome-scale metabolic model of Cupriavidus necator. It holds 4 reactions and 12 genes.
The model file names no subsystems; reactions are grouped by the subsystem or pathway that their identifiers have in BiGG, VMH, KEGG or MetaCyc, so a group may be only a fragment of its pathway.

- 2-phenylethanol + NAD+ -> H+ + NADH + phenylacetaldehyde in the cytosol. RXN-7700 (EC 1.1.1.1), encoded by (PHG229 and PHG230) or h16_A0861 or h16_A1591 or h16_B0517 or adhP or h16_B1699 or h16_B1745 or h16_B2470 or adh or h16_A3330 or rplK. KEGG R02611.
- isobutanol + NAD+ <-> H+ + NADH + isobutanal in the cytosol. RXN-7657 (EC 1.1.1.1), encoded by (PHG229 and PHG230) or h16_A0861 or h16_A1591 or h16_B0517 or adhP or h16_B1699 or h16_B1745 or h16_B2470 or adh or h16_A3330 or rplK.
- NAD+ + 3-methylbutanol <-> H+ + 3-methylbutanal + NADH in the cytosol. RXN-7693 (EC 1.1.1.1), encoded by (PHG229 and PHG230) or h16_A0861 or h16_A1591 or h16_B0517 or adhP or h16_B1699 or h16_B1745 or h16_B2470 or adh or h16_A3330 or rplK. KEGG R05685.
- NAD+ + 2-methylbutanol -> H+ + NADH + 2-methylbutanal in the cytosol. RXN-7694 (EC 1.1.1.1), encoded by (PHG229 and PHG230) or h16_A0861 or h16_A1591 or h16_B0517 or adhP or h16_B1699 or h16_B1745 or h16_B2470 or adh or h16_A3330 or rplK.

Genes: PHG229, PHG230, h16_A0861, h16_A1591, h16_B0517, adhP, h16_B1699, h16_B1745, h16_B2470, adh, h16_A3330, rplK